515621.3 (emmamglass/PATHGENN): Taurine and hypotaurine metabolism
Organism: Clostridium botulinum Ba4 str. 657
4 reactions and 5 genes.
The model file names no subsystems; reactions are grouped by the subsystem or pathway that their identifiers have in BiGG, VMH, KEGG or MetaCyc, so a group may be only a fragment of its pathway.
The model names genes by KEGG entries, such as cbi:CLJ_B2685. These are probably homologs, not this organism's own genes.

1. Acetyl-Coa:Phosphate Acetyltransferase, EC 2.3.1.8
   Phosphate + Acetyl-CoA <=> Acetylphosphate + CoA  (cytosol)
   Genes: cbi:CLJ_B2685 or cdrk:B9W14_22515 or rtg:NCTC13098_06494

2. Acetate Kinase (Ec:2.7.2.1), EC 2.7.2.15
   ATP + Acetate <=> ADP + Acetylphosphate  (cytosol)
   Genes: cbi:CLJ_B2684

3. 3-Sulfino-L-alanine carboxy-lyase, EC 4.1.1.15, 4.1.1.29
   H+ + 3-Sulfinoalanine => Hypotaurine + CO2  (cytosol)
   Genes: cbi:CLJ_B2119

4. 3-Sulfo-L-Alanine Carboxy-Lyase (Taurine-Forming), EC 4.1.1.-, 4.1.1.15, 4.1.1.29
   H+ + L-Cysteate => Taurine + CO2  (cytosol)
   Genes: cbi:CLJ_B2119

Genes: cbi:CLJ_B2685, cdrk:B9W14_22515, rtg:NCTC13098_06494, cbi:CLJ_B2684, cbi:CLJ_B2119